A KEGG organism pathway
Organism: Streptomyces sp. FR-008 (Prokaryotes > Bacteria > Actinomycetota > Streptomyces)
Genes are placed on KEGG's reference pathway by orthology. The organism may not use every step.
Only part of this genome's gene assignments is listed here.

Interactions and regulation (reference wiring, genes placed by orthology)
Key: -> activation, -| inhibition, => induced expression, =| repressed expression, --- binding, -+- dissociation, ..> indirect effect, -/- lost interaction, ... state change.
Cobamide coenzyme -> SFR_5479 [MUT]

Genes
SFR_5479: methylmalonyl-CoA mutase [K01847; EC 5.4.99.2]

Name of this pathway: Cobalamin transport and metabolism - Streptomyces sp. FR-008
KEGG pathway stfr04980
Class: Organismal Systems > Digestive system
